Biosynthesis of secondary metabolites - Wolbachia endosymbiont of Oryzaephilus surinamensis
KEGG pathway ssiv01110
Organism: Wolbachia endosymbiont of Oryzaephilus surinamensis (Prokaryotes > Bacteria > Alphaproteobacteria > Wolbachia)
Projected from a reference pathway through KEGG orthologs, so not all of it need apply to this organism.
Class: Pathway map

Riboflavin biosynthesis, plants and bacteria, GTP => riboflavin/FMN/FAD (module M00125, partly present)
1) GTP <=> 2,5-Diamino-6-(5-phospho-D-ribosylamino)pyrimidin-4(3H)-one. GTP + 4 H2O <=> Formate + 2,5-Diamino-6-(5-phospho-D-ribosylamino)pyrimidin-4(3H)-one + 2 Orthophosphate (R00425, EC 3.5.4.25). Catalysed by GTP cyclohydrolase II: MJ631_03720.
2) 2,5-Diamino-6-(5-phospho-D-ribosylamino)pyrimidin-4(3H)-one <=> 5-Amino-6-(5'-phosphoribosylamino)uracil. 2,5-Diamino-6-(5-phospho-D-ribosylamino)pyrimidin-4(3H)-one + H2O <=> 5-Amino-6-(5'-phosphoribosylamino)uracil + Ammonia (R03459, EC 3.5.4.26). Catalysed by diaminohydroxyphosphoribosylaminopyrimidine deaminase / 5-amino-6-(5-phosphoribosylamino)uracil reductase: ribD (MJ631_06220).
3) 5-Amino-6-(5'-phosphoribosylamino)uracil <=> 5-Amino-6-(5'-phospho-D-ribitylamino)uracil. 5-Amino-6-(5'-phospho-D-ribitylamino)uracil + NADP+ <=> 5-Amino-6-(5'-phosphoribosylamino)uracil + NADPH + H+ (R03458, EC 1.1.1.193). Catalysed by diaminohydroxyphosphoribosylaminopyrimidine deaminase / 5-amino-6-(5-phosphoribosylamino)uracil reductase: ribD.
4) 5-Amino-6-(5'-phospho-D-ribitylamino)uracil <=> 5-Amino-6-(1-D-ribitylamino)uracil. Reaction R07280. No gene is listed for this step.
5) New starting compound: D-Ribulose 5-phosphate <=> L-3,4-Dihydroxybutan-2-one 4-phosphate. D-Ribulose 5-phosphate <=> L-3,4-Dihydroxybutan-2-one 4-phosphate + Formate (R07281, EC 4.1.99.12). Catalysed by 3,4-dihydroxy 2-butanone 4-phosphate synthase: ribB (MJ631_04020).
6) 5-Amino-6-(1-D-ribitylamino)uracil + L-3,4-Dihydroxybutan-2-one 4-phosphate <=> 6,7-Dimethyl-8-(D-ribityl)lumazine. 5-Amino-6-(1-D-ribitylamino)uracil + L-3,4-Dihydroxybutan-2-one 4-phosphate <=> 6,7-Dimethyl-8-(D-ribityl)lumazine + 2 H2O + Orthophosphate (R04457, EC 2.5.1.78). Catalysed by 6,7-dimethyl-8-ribityllumazine synthase: MJ631_01985.
7) 6,7-Dimethyl-8-(D-ribityl)lumazine <=> Riboflavin. 2 6,7-Dimethyl-8-(D-ribityl)lumazine <=> Riboflavin + 5-Amino-6-(1-D-ribitylamino)uracil (R00066, EC 2.5.1.9). Catalysed by riboflavin synthase: MJ631_04345.
8) Riboflavin <=> FMN. ATP + Riboflavin <=> ADP + FMN (R00549, EC 2.7.1.26). Catalysed by riboflavin kinase / FMN adenylyltransferase: ribF (MJ631_00285).
9) FMN <=> FAD. ATP + FMN <=> Diphosphate + FAD (R00161, EC 2.7.7.2). Catalysed by riboflavin kinase / FMN adenylyltransferase: ribF.

Ubiquinone biosynthesis, prokaryotes, chorismate (+ polyprenyl-PP) => ubiquinol (module M00117, partly present)
1) Chorismate <=> 4-Hydroxybenzoate. Reaction R01302. No gene is listed for this step.
2) 4-Hydroxybenzoate + all-trans-Polyprenyl diphosphate <=> 4-Hydroxy-3-polyprenylbenzoate. all-trans-Polyprenyl diphosphate + 4-Hydroxybenzoate <=> 4-Hydroxy-3-polyprenylbenzoate + Diphosphate (R05000, EC 2.5.1.39). Catalysed by 4-hydroxybenzoate polyprenyltransferase: ubiA (MJ631_01930).
3) 4-Hydroxy-3-polyprenylbenzoate <=> 2-Polyprenylphenol. 2-Polyprenylphenol + CO2 <=> 4-Hydroxy-3-polyprenylbenzoate (R04985, EC 4.1.1.98). Catalysed by 4-hydroxy-3-polyprenylbenzoate decarboxylase: MJ631_00225; flavin prenyltransferase: MJ631_07495.
4) 2-Polyprenylphenol <=> 2-Polyprenyl-6-hydroxyphenol. Reaction R08768. No gene is listed for this step.
5) 2-Polyprenyl-6-hydroxyphenol <=> 2-Polyprenyl-6-methoxyphenol. 2-Polyprenyl-6-hydroxyphenol + S-Adenosyl-L-methionine <=> 2-Polyprenyl-6-methoxyphenol + S-Adenosyl-L-homocysteine (R08769, EC 2.1.1.222). Catalysed by 2-polyprenyl-6-hydroxyphenyl methylase / 3-demethylubiquinone-9 3-methyltransferase: MJ631_02420.
6) 2-Polyprenyl-6-methoxyphenol <=> 2-Methoxy-6-all-trans-polyprenyl-1,4-benzoquinol. 2-Polyprenyl-6-methoxyphenol + Oxygen <=> 2-Methoxy-6-all-trans-polyprenyl-1,4-benzoquinol + H2O (R12658, EC 1.14.13.-). Catalysed by 2-octaprenyl-6-methoxyphenol hydroxylase: ubiH (MJ631_03075).
7) 2-Methoxy-6-all-trans-polyprenyl-1,4-benzoquinol <=> 5-Methoxy-2-methyl-3-(all-trans-polyprenyl)benzene-1,4-diol. S-Adenosyl-L-methionine + 2-Methoxy-6-all-trans-polyprenyl-1,4-benzoquinol <=> S-Adenosyl-L-homocysteine + 5-Methoxy-2-methyl-3-(all-trans-polyprenyl)benzene-1,4-diol (R09737, EC 2.1.1.201). Catalysed by demethylmenaquinone methyltransferase / 2-methoxy-6-polyprenyl-1,4-benzoquinol methylase: ubiE (MJ631_03875).
8) 5-Methoxy-2-methyl-3-(all-trans-polyprenyl)benzene-1,4-diol <=> 3-Demethylubiquinol. 5-Methoxy-2-methyl-3-(all-trans-polyprenyl)benzene-1,4-diol + Reduced acceptor + Oxygen <=> 3-Demethylubiquinol + Acceptor + H2O (R12067, EC 1.14.99.60). Catalysed by 3-demethoxyubiquinol 3-hydroxylase: MJ631_05105.
9) 3-Demethylubiquinol <=> Ubiquinol. S-Adenosyl-L-methionine + 3-Demethylubiquinol <=> S-Adenosyl-L-homocysteine + Ubiquinol (R12657, EC 2.1.1.64). Catalysed by 2-polyprenyl-6-hydroxyphenyl methylase / 3-demethylubiquinone-9 3-methyltransferase: MJ631_02420.

Heme biosynthesis, plants and bacteria, glutamate => heme (module M00121, partly present)
1) L-Glutamate <=> L-Glutamyl-tRNA(Glu). tRNA(Glu) + L-Glutamate + ATP <=> L-Glutamyl-tRNA(Glu) + Diphosphate + AMP (R05578, EC 6.1.1.17). Catalysed by glutamyl-tRNA synthetase: gltX (MJ631_02495), gltX (MJ631_06500).
2) L-Glutamyl-tRNA(Glu) <=> (S)-4-Amino-5-oxopentanoate. Reaction R04109. No gene is listed for this step.
3) (S)-4-Amino-5-oxopentanoate <=> 5-Aminolevulinate. Reaction R02272. No gene is listed for this step.
4) 5-Aminolevulinate <=> Porphobilinogen. 2 5-Aminolevulinate <=> Porphobilinogen + 2 H2O (R00036, EC 4.2.1.24). Catalysed by porphobilinogen synthase: hemB (MJ631_04550).
5) Porphobilinogen <=> Hydroxymethylbilane. 4 Porphobilinogen + H2O <=> Hydroxymethylbilane + 4 Ammonia (R00084, EC 2.5.1.61). Catalysed by hydroxymethylbilane synthase: hemC (MJ631_00390).
6) Hydroxymethylbilane <=> Uroporphyrinogen III. Hydroxymethylbilane <=> Uroporphyrinogen III + H2O (R03165, EC 4.2.1.75). Catalysed by uroporphyrinogen-III synthase: MJ631_04375.
7) Uroporphyrinogen III <=> Coproporphyrinogen III. Uroporphyrinogen III <=> Coproporphyrinogen III + 4 CO2 (R03197, EC 4.1.1.37). Catalysed by uroporphyrinogen decarboxylase: hemE (MJ631_06150).
8) Coproporphyrinogen III <=> Protoporphyrinogen IX. Coproporphyrinogen III + Oxygen <=> Protoporphyrinogen IX + 2 CO2 + 2 H2O (R03220, EC 1.3.3.3). Catalysed by coproporphyrinogen III oxidase: hemF (MJ631_05855).
9) Protoporphyrinogen IX => Protoporphyrin. Protoporphyrinogen IX + 3 Acceptor <=> Protoporphyrin + 3 Reduced acceptor (R12605, EC 1.3.99.-). Catalysed by protoporphyrinogen IX oxidase: hemJ (MJ631_02175).
10) Protoporphyrin <=> Heme. Protoporphyrin + Fe2+ <=> Heme + 2 H+ (R00310, EC 4.98.1.1). Catalysed by protoporphyrin/coproporphyrin ferrochelatase: hemH (MJ631_07465).

C5 isoprenoid biosynthesis, non-mevalonate pathway (module M00096, partly present)
1) D-Glyceraldehyde 3-phosphate + Pyruvate <=> 1-Deoxy-D-xylulose 5-phosphate. Reaction R05636. No gene is listed for this step.
2) 1-Deoxy-D-xylulose 5-phosphate <=> 2-C-Methyl-D-erythritol 4-phosphate. 2-C-Methyl-D-erythritol 4-phosphate + NADP+ <=> 1-Deoxy-D-xylulose 5-phosphate + NADPH + H+ (R05688, EC 1.1.1.267). Catalysed by 1-deoxy-D-xylulose-5-phosphate reductoisomerase: dxr (MJ631_02050).
3) 2-C-Methyl-D-erythritol 4-phosphate <=> 4-(Cytidine 5'-diphospho)-2-C-methyl-D-erythritol. 2-C-Methyl-D-erythritol 4-phosphate + CTP <=> 4-(Cytidine 5'-diphospho)-2-C-methyl-D-erythritol + Diphosphate (R05633, EC 2.7.7.60). Catalysed by 2-C-methyl-D-erythritol 4-phosphate cytidylyltransferase / 2-C-methyl-D-erythritol 2,4-cyclodiphosphate synthase: ispD (MJ631_05875).
4) 4-(Cytidine 5'-diphospho)-2-C-methyl-D-erythritol <=> 2-Phospho-4-(cytidine 5'-diphospho)-2-C-methyl-D-erythritol. 4-(Cytidine 5'-diphospho)-2-C-methyl-D-erythritol + ATP <=> 2-Phospho-4-(cytidine 5'-diphospho)-2-C-methyl-D-erythritol + ADP (R05634, EC 2.7.1.148). Catalysed by 4-diphosphocytidyl-2-C-methyl-D-erythritol kinase: MJ631_02460.
5) 2-Phospho-4-(cytidine 5'-diphospho)-2-C-methyl-D-erythritol <=> 2-C-Methyl-D-erythritol 2,4-cyclodiphosphate. 2-Phospho-4-(cytidine 5'-diphospho)-2-C-methyl-D-erythritol <=> 2-C-Methyl-D-erythritol 2,4-cyclodiphosphate + CMP (R05637, EC 4.6.1.12). Catalysed by 2-C-methyl-D-erythritol 4-phosphate cytidylyltransferase / 2-C-methyl-D-erythritol 2,4-cyclodiphosphate synthase: ispD.
6) 2-C-Methyl-D-erythritol 2,4-cyclodiphosphate <=> 1-Hydroxy-2-methyl-2-butenyl 4-diphosphate. 2-C-Methyl-D-erythritol 2,4-cyclodiphosphate + 2 Reduced ferredoxin <=> 1-Hydroxy-2-methyl-2-butenyl 4-diphosphate + H2O + 2 Oxidized ferredoxin (R08689, EC 1.17.7.1). Catalysed by (E)-4-hydroxy-3-methylbut-2-enyl-diphosphate synthase: ispG (MJ631_02370). Alternatively: 1-Hydroxy-2-methyl-2-butenyl 4-diphosphate + H2O + Oxidized flavodoxin <=> 2-C-Methyl-D-erythritol 2,4-cyclodiphosphate + Reduced flavodoxin (R10859, EC 1.17.7.3). Catalysed by (E)-4-hydroxy-3-methylbut-2-enyl-diphosphate synthase: ispG.
7) 1-Hydroxy-2-methyl-2-butenyl 4-diphosphate <=> Isopentenyl diphosphate. 1-Hydroxy-2-methyl-2-butenyl 4-diphosphate + 2 Reduced ferredoxin + 2 H+ <=> Isopentenyl diphosphate + 2 Oxidized ferredoxin + H2O (R05884, EC 1.17.7.4). Catalysed by 4-hydroxy-3-methylbut-2-en-1-yl diphosphate reductase: ispH (MJ631_06305).
8) Isopentenyl diphosphate <=> Dimethylallyl diphosphate. Reaction R01123. No gene is listed for this step.

Lysine biosynthesis, DAP aminotransferase pathway, aspartate => lysine (module M00527, partly present)
1) L-Aspartate <=> 4-Phospho-L-aspartate. ATP + L-Aspartate <=> ADP + 4-Phospho-L-aspartate (R00480, EC 2.7.2.4). Catalysed by aspartate kinase: MJ631_05500.
2) 4-Phospho-L-aspartate <=> L-Aspartate 4-semialdehyde. L-Aspartate 4-semialdehyde + Orthophosphate + NADP+ <=> 4-Phospho-L-aspartate + NADPH + H+ (R02291, EC 1.2.1.11). Catalysed by aspartate-semialdehyde dehydrogenase: MJ631_07060.
3) L-Aspartate 4-semialdehyde <=> (2S,4S)-4-Hydroxy-2,3,4,5-tetrahydrodipicolinate. L-Aspartate 4-semialdehyde + Pyruvate <=> (2S,4S)-4-Hydroxy-2,3,4,5-tetrahydrodipicolinate + H2O (R10147, EC 4.3.3.7). Catalysed by 4-hydroxy-tetrahydrodipicolinate synthase: dapA (MJ631_06275).
4) (2S,4S)-4-Hydroxy-2,3,4,5-tetrahydrodipicolinate <=> 2,3,4,5-Tetrahydrodipicolinate. 2,3,4,5-Tetrahydrodipicolinate + NAD+ + H2O <=> (2S,4S)-4-Hydroxy-2,3,4,5-tetrahydrodipicolinate + NADH + H+ (R04198, EC 1.17.1.8). Catalysed by 4-hydroxy-tetrahydrodipicolinate reductase: dapB (MJ631_02065). Alternatively: 2,3,4,5-Tetrahydrodipicolinate + NADP+ + H2O <=> (2S,4S)-4-Hydroxy-2,3,4,5-tetrahydrodipicolinate + NADPH + H+ (R04199, EC 1.17.1.8). Catalysed by 4-hydroxy-tetrahydrodipicolinate reductase: dapB.
5) 2,3,4,5-Tetrahydrodipicolinate <=> LL-2,6-Diaminoheptanedioate. Reaction R07613. No gene is listed for this step.
6) LL-2,6-Diaminoheptanedioate <=> meso-2,6-Diaminoheptanedioate (R02735, EC 5.1.1.7). Catalysed by diaminopimelate epimerase: dapF (MJ631_05800).
7) meso-2,6-Diaminoheptanedioate <=> L-Lysine. Reaction R00451. No gene is listed for this step.

Glyoxylate cycle (module M00012, partly present)
1) Acetyl-CoA + Oxaloacetate <=> Citrate. Citrate + CoA <=> Acetyl-CoA + H2O + Oxaloacetate (R00351, EC 2.3.3.1). Catalysed by citrate synthase: MJ631_05930.
2) Citrate <=> cis-Aconitate. Citrate <=> cis-Aconitate + H2O (R01325, EC 4.2.1.3). Catalysed by aconitate hydratase: acnA (MJ631_04585).
3) cis-Aconitate <=> Isocitrate. Isocitrate <=> cis-Aconitate + H2O (R01900, EC 4.2.1.3). Catalysed by aconitate hydratase: acnA.
4) Isocitrate <=> Glyoxylate. Reaction R00479. No gene is listed for this step.
5) Acetyl-CoA + Glyoxylate => (S)-Malate. Reaction R00472 or R00473 then R10612. No gene is listed for this step.
6) (S)-Malate <=> Oxaloacetate. (S)-Malate + NAD+ <=> Oxaloacetate + NADH + H+ (R00342, EC 1.1.1.37). Catalysed by malate dehydrogenase: mdh (MJ631_04945).

C10-C20 isoprenoid biosynthesis, bacteria (module M00364, partly present)
1) Dimethylallyl diphosphate + Isopentenyl diphosphate <=> Geranyl diphosphate. Dimethylallyl diphosphate + Isopentenyl diphosphate <=> Diphosphate + Geranyl diphosphate (R01658, EC 2.5.1.1). Catalysed by farnesyl diphosphate synthase: MJ631_07435.
2) Geranyl diphosphate + Isopentenyl diphosphate <=> trans,trans-Farnesyl diphosphate. Geranyl diphosphate + Isopentenyl diphosphate <=> Diphosphate + trans,trans-Farnesyl diphosphate (R02003, EC 2.5.1.10). Catalysed by farnesyl diphosphate synthase: MJ631_07435.
3) trans,trans-Farnesyl diphosphate + Isopentenyl diphosphate <=> Geranylgeranyl diphosphate. Reaction R02061. No gene is listed for this step.

Further reactions
* trans-Anhydromevalonate 5-phosphate <=> Isopentenyl phosphate. trans-Anhydromevalonate 5-phosphate <=> Isopentenyl phosphate + CO2 (R12895, EC 4.1.1.126). Catalysed by flavin prenyltransferase: MJ631_07495.
* 2-Phosphoglycolate <=> Glycolate. 2-Phosphoglycolate + H2O <=> Glycolate + Orthophosphate (R01334, EC 3.1.3.18). Catalysed by phosphoglycolate phosphatase: MJ631_03020.
* Glycine <=> L-Serine. 5,10-Methylenetetrahydrofolate + Glycine + H2O <=> Tetrahydrofolate + L-Serine (R00945, EC 2.1.2.1). Catalysed by glycine hydroxymethyltransferase: MJ631_06175.
* Glycine <=> Ammonia. Glycine + Tetrahydrofolate + NAD+ <=> 5,10-Methylenetetrahydrofolate + Ammonia + CO2 + NADH + H+ (R01221, EC 1.4.1.27). Catalysed by dihydrolipoyl dehydrogenase: lpdA (MJ631_02145), lpdA (MJ631_05530).
* Demethylmenaquinol <=> Menaquinol. Demethylmenaquinol + S-Adenosyl-L-methionine <=> Menaquinol + S-Adenosyl-L-homocysteine (R09736, EC 2.1.1.163). Catalysed by demethylmenaquinone methyltransferase / 2-methoxy-6-polyprenyl-1,4-benzoquinol methylase: ubiE.
* D-Mannose 6-phosphate <=> D-Mannose 1-phosphate (R01818, EC 5.4.2.8). Catalysed by phosphomannomutase: MJ631_04355.
* Glycine <=> 5-Aminolevulinate. Succinyl-CoA + Glycine <=> 5-Aminolevulinate + CoA + CO2 (R00830, EC 2.3.1.37). Catalysed by 5-aminolevulinate synthase: hemA (MJ631_07330).
* Anthraniloyl-CoA <=> 2-Methylquinolin-4-ol. Anthraniloyl-CoA + 2 Malonyl-CoA <=> 2-Methylquinolin-4-ol + 3 CO2 + 3 CoA (R12049, EC 2.3.1.-). Catalysed by acyl carrier protein: acpP (MJ631_07430).
* L-Methionine <=> S-Adenosyl-L-methionine. Orthophosphate + Diphosphate + S-Adenosyl-L-methionine <=> ATP + L-Methionine + H2O (R00177, EC 2.5.1.6). Catalysed by S-adenosylmethionine synthetase: metK (MJ631_04295).
* Ammonia <=> L-Glutamine. ATP + L-Glutamate + Ammonia <=> ADP + Orthophosphate + L-Glutamine (R00253, EC 6.3.1.2). Catalysed by glutamine synthetase: MJ631_01960.
* L-Glutamine <=> Carbamoyl phosphate. 2 ATP + L-Glutamine + HCO3- + H2O <=> 2 ADP + Orthophosphate + L-Glutamate + Carbamoyl phosphate (R00575, EC 6.3.5.5). Catalysed by carbamoyl-phosphate synthase large subunit: carB (MJ631_05440); carbamoyl-phosphate synthase small subunit: carA (MJ631_04190).
* Phenylpyruvate <=> L-Phenylalanine. L-Phenylalanine + 2-Oxoglutarate <=> Phenylpyruvate + L-Glutamate (R00694, EC 2.6.1.1). Catalysed by aspartate aminotransferase: MJ631_06155.
* L-Glutamate + L-Cysteine => gamma-L-Glutamyl-L-cysteine. ATP + L-Glutamate + L-Cysteine <=> ADP + Orthophosphate + gamma-L-Glutamyl-L-cysteine (R00894, EC 6.3.2.2). Catalysed by glutamate---cysteine ligase: gshA (MJ631_07455).
* trans,trans-Farnesyl diphosphate <=> di-trans,poly-cis-Undecaprenyl diphosphate. trans,trans-Farnesyl diphosphate + 8 Isopentenyl diphosphate <=> di-trans,poly-cis-Undecaprenyl diphosphate + 8 Diphosphate (R06447, EC 2.5.1.31). Catalysed by undecaprenyl diphosphate synthase: uppS (MJ631_02310).
* trans,trans-Farnesyl diphosphate <=> all-trans-Octaprenyl diphosphate. trans,trans-Farnesyl diphosphate + 5 Isopentenyl diphosphate <=> all-trans-Octaprenyl diphosphate + 5 Diphosphate (R09248, EC 2.5.1.90). Catalysed by octaprenyl-diphosphate synthase: MJ631_00175.
* Acyl-carrier protein + Malonyl-CoA <=> Malonyl-[acyl-carrier protein]. Malonyl-CoA + Acyl-carrier protein <=> CoA + Malonyl-[acyl-carrier protein] (R01626, EC 2.3.1.39). Catalysed by [acyl-carrier-protein] S-malonyltransferase: fabD (MJ631_06815).
* Malonyl-CoA <=> Dodecanoyl-[acyl-carrier protein]. Malonyl-CoA + Acetyl-CoA <=> Dodecanoyl-[acyl-carrier protein] (R11671). Catalysed by 3-oxoacyl-[acyl-carrier protein] reductase: fabG (MJ631_04005); enoyl-[acyl-carrier protein] reductase I: MJ631_02275; [acyl-carrier-protein] S-malonyltransferase: fabD.
* L-Aspartate <=> Oxaloacetate. L-Aspartate + 2-Oxoglutarate <=> Oxaloacetate + L-Glutamate (R00355, EC 2.6.1.1). Catalysed by aspartate aminotransferase: MJ631_06155.
* Glycerone phosphate <=> sn-Glycerol 1-phosphate. sn-Glycerol 1-phosphate + NAD+ <=> Glycerone phosphate + NADH + H+ (R05679, EC 1.1.1.261). Catalysed by glycerol-1-phosphate dehydrogenase [NAD(P)+]: MJ631_06925.
* Glycerone phosphate <=> sn-Glycerol 1-phosphate. sn-Glycerol 1-phosphate + NADP+ <=> Glycerone phosphate + NADPH + H+ (R05680, EC 1.1.1.261). Catalysed by glycerol-1-phosphate dehydrogenase [NAD(P)+]: MJ631_06925.
* Pyruvate <=> Acetyl-CoA. Pyruvate + CoA + NAD+ <=> Acetyl-CoA + CO2 + NADH + H+ (R00209, EC 1.2.1.104). Catalysed by pyruvate dehydrogenase E1 component subunit alpha: pdhA (MJ631_02170); pyruvate dehydrogenase E1 component subunit beta: MJ631_03635; dihydrolipoyl dehydrogenase: lpdA; pyruvate dehydrogenase E2 component (dihydrolipoyllysine-residue acetyltransferase): MJ631_07250.
* 4-Coumarate <=> 4-Hydroxystyrene. 4-Coumarate <=> 4-Hydroxystyrene + CO2 (R02952, EC 4.1.1.102). Catalysed by flavin prenyltransferase: MJ631_07495.
* L-Tyrosine <=> 3-(4-Hydroxyphenyl)pyruvate. L-Tyrosine + 2-Oxoglutarate <=> 3-(4-Hydroxyphenyl)pyruvate + L-Glutamate (R00734, EC 2.6.1.1). Catalysed by aspartate aminotransferase: MJ631_06155.
* Dimethylallyl diphosphate <=> tRNA containing 6-isopentenyladenosine. Dimethylallyl diphosphate + tRNA adenine <=> Diphosphate + tRNA containing 6-isopentenyladenosine (R01122, EC 2.5.1.75). Catalysed by tRNA dimethylallyltransferase: miaA (MJ631_02635).
* Dimethylallyl diphosphate <=> 1-Hydroxy-2-methyl-2-butenyl 4-diphosphate. Dimethylallyl diphosphate + 2 Oxidized ferredoxin + H2O <=> 1-Hydroxy-2-methyl-2-butenyl 4-diphosphate + 2 Reduced ferredoxin + 2 H+ (R08210, EC 1.17.7.4). Catalysed by 4-hydroxy-3-methylbut-2-en-1-yl diphosphate reductase: ispH.
* 2-Oxoglutarate <=> Succinyl-CoA. 2-Oxoglutarate + CoA + NAD+ <=> Succinyl-CoA + CO2 + NADH + H+ (R08549, EC 1.2.1.105). Catalysed by 2-oxoglutarate dehydrogenase E1 component: MJ631_00195; dihydrolipoyl dehydrogenase: lpdA; 2-oxoglutarate dehydrogenase E2 component (dihydrolipoamide succinyltransferase): odhB (MJ631_02300).
* N-Acetyl-L-glutamate <=> N-Acetyl-L-glutamate 5-phosphate. ATP + N-Acetyl-L-glutamate <=> ADP + N-Acetyl-L-glutamate 5-phosphate (R02649, EC 2.7.2.8). Catalysed by acetylglutamate kinase: argB (MJ631_03135).
* Uroporphyrinogen I <=> Coproporphyrinogen I. Uroporphyrinogen I <=> Coproporphyrinogen I + 4 CO2 (R04972, EC 4.1.1.37). Catalysed by uroporphyrinogen decarboxylase: hemE.
* Heme <=> Heme O. Heme + H2O + trans,trans-Farnesyl diphosphate <=> Heme O + Diphosphate (R07411, EC 2.5.1.141). Catalysed by heme o synthase: MJ631_02195.
* Heme O <=> Heme A. Heme O + H2O + 2 Acceptor <=> Heme A + 2 Reduced acceptor (R07412, EC 1.17.99.9). Catalysed by heme a synthase: MJ631_06515.
* 3-Phospho-D-glycerate <=> 3-Phospho-D-glyceroyl phosphate. ATP + 3-Phospho-D-glycerate <=> ADP + 3-Phospho-D-glyceroyl phosphate (R01512, EC 2.7.2.3). Catalysed by phosphoglycerate kinase: MJ631_06180.
* L-Cystathionine <=> L-Homocysteine. L-Cystathionine + H2O <=> L-Homocysteine + Ammonia + Pyruvate (R01286, EC 4.4.1.13). Catalysed by cysteine-S-conjugate beta-lyase: metC (MJ631_02625).
* 2-Phospho-D-glycerate <=> Phosphoenolpyruvate. 2-Phospho-D-glycerate <=> Phosphoenolpyruvate + H2O (R00658, EC 4.2.1.11). Catalysed by enolase 1/2/3: eno (MJ631_03050).
* 2-Phospho-D-glycerate <=> 3-Phospho-D-glycerate (R01518, EC 5.4.2.12). Catalysed by 2,3-bisphosphoglycerate-independent phosphoglycerate mutase: gpmI (MJ631_06805).
* Ammonia <=> L-Glutamine. L-Glutamine + H2O <=> L-Glutamate + Ammonia (R00256, EC 3.5.1.2, 6.3.5.5). Catalysed by carbamoyl-phosphate synthase large subunit: carB; carbamoyl-phosphate synthase small subunit: carA; phosphoribosylformylglycinamidine synthase subunit PurQ / glutaminase: MJ631_05615.
* L-Proline <=> (S)-1-Pyrroline-5-carboxylate. L-Proline + Quinone <=> (S)-1-Pyrroline-5-carboxylate + Hydroquinone (R01253, EC 1.5.5.2). Catalysed by RHH-type transcriptional regulator, proline utilization regulon repressor / proline dehydrogenase / delta 1-pyrroline-5-carboxylate dehydrogenase: putA (MJ631_04580).
* CDP-diacylglycerol <=> Phosphatidylserine. CDP-diacylglycerol + L-Serine <=> CMP + Phosphatidylserine (R01800, EC 2.7.8.8). Catalysed by CDP-diacylglycerol---serine O-phosphatidyltransferase: MJ631_04430.
* Phosphatidylserine <=> Phosphatidylethanolamine. Phosphatidylserine <=> Phosphatidylethanolamine + CO2 (R02055, EC 4.1.1.65). Catalysed by phosphatidylserine decarboxylase: MJ631_04425.
* Phosphatidate <=> CDP-diacylglycerol. CTP + Phosphatidate <=> Diphosphate + CDP-diacylglycerol (R01799, EC 2.7.7.41). Catalysed by phosphatidate cytidylyltransferase: MJ631_02315.
* Phosphatidate <=> 1-Acyl-sn-glycerol 3-phosphate. Phosphatidate + CoA <=> 1-Acyl-sn-glycerol 3-phosphate + Acyl-CoA (R02241, EC 2.3.1.51). Catalysed by 1-acyl-sn-glycerol-3-phosphate acyltransferase: MJ631_05920.
* 1,2-Diacyl-sn-glycerol <=> Phosphatidate. ATP + 1,2-Diacyl-sn-glycerol <=> ADP + Phosphatidate (R02240, EC 2.7.1.107). Catalysed by diacylglycerol kinase (ATP): MJ631_05450.
* ADP <=> ATP. ATP + NDP <=> ADP + Nucleoside triphosphate (R00331, EC 2.7.4.6). Catalysed by nucleoside-diphosphate kinase: ndk (MJ631_07475).
* sn-Glycerol 3-phosphate <=> Glycerone phosphate. sn-Glycerol 3-phosphate + NAD+ <=> Glycerone phosphate + NADH + H+ (R00842, EC 1.1.1.94). Catalysed by glycerol-3-phosphate dehydrogenase (NAD(P)+): MJ631_07175.
* sn-Glycerol 3-phosphate <=> Glycerone phosphate. sn-Glycerol 3-phosphate + NADP+ <=> Glycerone phosphate + NADPH + H+ (R00844, EC 1.1.1.94). Catalysed by glycerol-3-phosphate dehydrogenase (NAD(P)+): MJ631_07175.
* sn-Glycerol 3-phosphate <=> 1-Acyl-sn-glycerol 3-phosphate. Acyl phosphate + sn-Glycerol 3-phosphate <=> 1-Acyl-sn-glycerol 3-phosphate + Orthophosphate (R12241, EC 2.3.1.275). Catalysed by acyl phosphate:glycerol-3-phosphate acyltransferase: plsY (MJ631_04445).
* D-Ribulose 5-phosphate <=> D-Xylulose 5-phosphate (R01529, EC 5.1.3.1). Catalysed by ribulose-phosphate 3-epimerase: rpe (MJ631_06195).
* 2-Polyprenyl-6-methoxyphenol <=> 2-Polyprenyl-6-methoxy-1,4-benzoquinone. 2-Polyprenyl-6-methoxyphenol + Oxygen <=> 2-Polyprenyl-6-methoxy-1,4-benzoquinone + H2O (R08773, EC 1.14.13.-). Catalysed by 2-octaprenyl-6-methoxyphenol hydroxylase: ubiH.
* 2-Polyprenyl-6-methoxy-1,4-benzoquinone <=> 2-Polyprenyl-3-methyl-6-methoxy-1,4-benzoquinone. 2-Polyprenyl-6-methoxy-1,4-benzoquinone + S-Adenosyl-L-methionine <=> 2-Polyprenyl-3-methyl-6-methoxy-1,4-benzoquinone + S-Adenosyl-L-homocysteine (R08774). Catalysed by demethylmenaquinone methyltransferase / 2-methoxy-6-polyprenyl-1,4-benzoquinol methylase: ubiE.
* 2-Polyprenyl-3-methyl-6-methoxy-1,4-benzoquinone <=> 2-Polyprenyl-3-methyl-5-hydroxy-6-methoxy-1,4-benzoquinone. 2-Polyprenyl-3-methyl-6-methoxy-1,4-benzoquinone + Reduced acceptor + Oxygen <=> 2-Polyprenyl-3-methyl-5-hydroxy-6-methoxy-1,4-benzoquinone + Acceptor + H2O (R08775, EC 1.14.13.-). Catalysed by 3-demethoxyubiquinol 3-hydroxylase: MJ631_05105.
* D-Fructose 1,6-bisphosphate <=> Glycerone phosphate + D-Glyceraldehyde 3-phosphate (R01068, EC 4.1.2.13). Catalysed by fructose-bisphosphate aldolase, class I: MJ631_04630.
* D-Glyceraldehyde 3-phosphate <=> Glycerone phosphate (R01015, EC 5.3.1.1). Catalysed by triosephosphate isomerase (TIM): MJ631_00130.
* D-Glyceraldehyde 3-phosphate <=> 3-Phospho-D-glyceroyl phosphate. D-Glyceraldehyde 3-phosphate + Orthophosphate + NAD+ <=> 3-Phospho-D-glyceroyl phosphate + NADH + H+ (R01061, EC 1.2.1.12). Catalysed by glyceraldehyde 3-phosphate dehydrogenase (phosphorylating): gap (MJ631_02540).
* D-Glyceraldehyde 3-phosphate + D-Fructose 6-phosphate <=> D-Erythrose 4-phosphate + D-Xylulose 5-phosphate. D-Fructose 6-phosphate + D-Glyceraldehyde 3-phosphate <=> D-Erythrose 4-phosphate + D-Xylulose 5-phosphate (R01067, EC 2.2.1.1). Catalysed by transketolase: tkt (MJ631_03525).
* D-Glyceraldehyde 3-phosphate + Sedoheptulose 7-phosphate <=> D-Xylulose 5-phosphate + D-Ribose 5-phosphate. Sedoheptulose 7-phosphate + D-Glyceraldehyde 3-phosphate <=> D-Ribose 5-phosphate + D-Xylulose 5-phosphate (R01641, EC 2.2.1.1). Catalysed by transketolase: tkt.
* D-Ribose 5-phosphate <=> 5-Phospho-alpha-D-ribose 1-diphosphate. ATP + D-Ribose 5-phosphate <=> AMP + 5-Phospho-alpha-D-ribose 1-diphosphate (R01049, EC 2.7.6.1). Catalysed by ribose-phosphate pyrophosphokinase: MJ631_02950.
* D-Glyceraldehyde 3-phosphate + Sedoheptulose 7-phosphate <=> D-Erythrose 4-phosphate + D-Fructose 6-phosphate. Sedoheptulose 7-phosphate + D-Glyceraldehyde 3-phosphate <=> D-Erythrose 4-phosphate + D-Fructose 6-phosphate (R08575, EC 2.2.1.2). Catalysed by transaldolase: fsa (MJ631_04205).
* D-Fructose 6-phosphate <=> D-Fructose 1,6-bisphosphate. D-Fructose 1,6-bisphosphate + H2O <=> D-Fructose 6-phosphate + Orthophosphate (R00762, EC 3.1.3.11). Catalysed by fructose-1,6-bisphosphatase II: glpX (MJ631_02245).
* 2-Oxoadipate <=> Glutaryl-CoA. 2-Oxoadipate + CoA + NAD+ <=> Glutaryl-CoA + CO2 + NADH + H+ (R01933, EC 1.2.1.-). Catalysed by dihydrolipoyl dehydrogenase: lpdA; 2-oxoglutarate dehydrogenase E2 component (dihydrolipoamide succinyltransferase): odhB.
* Propanoyl-CoA <=> (S)-Methylmalonyl-CoA. ATP + Propanoyl-CoA + HCO3- <=> ADP + Orthophosphate + (S)-Methylmalonyl-CoA (R01859, EC 6.4.1.3). Catalysed by propionyl-CoA carboxylase alpha subunit: MJ631_06510; propionyl-CoA carboxylase beta subunit: MJ631_05575.
* Isocitrate <=> Oxalosuccinate. Isocitrate + NADP+ <=> Oxalosuccinate + NADPH + H+ (R01899, EC 1.1.1.42). Catalysed by isocitrate dehydrogenase: icd (MJ631_00035).
* Oxalosuccinate <=> 2-Oxoglutarate. Oxalosuccinate <=> 2-Oxoglutarate + CO2 (R00268, EC 1.1.1.42). Catalysed by isocitrate dehydrogenase: icd.
* (S)-Malate <=> Fumarate. (S)-Malate <=> Fumarate + H2O (R01082, EC 4.2.1.2). Catalysed by fumarate hydratase, class II: fumC (MJ631_02995).
* 1D-myo-Inositol 3-phosphate <=> myo-Inositol. 1D-myo-Inositol 3-phosphate + H2O <=> myo-Inositol + Orthophosphate (R01187, EC 3.1.3.25). Catalysed by myo-inositol-1(or 4)-monophosphatase: MJ631_07325.
* Succinate <=> Succinyl-CoA. ATP + Succinate + CoA <=> ADP + Orthophosphate + Succinyl-CoA (R00405, EC 6.2.1.5). Catalysed by succinyl-CoA synthetase alpha subunit: sucD (MJ631_05805); succinyl-CoA synthetase beta subunit: sucC (MJ631_05810).
* Succinate <=> Fumarate. Quinone + Succinate <=> Hydroquinone + Fumarate (R02164, EC 1.3.5.1). Catalysed by succinate dehydrogenase flavoprotein subunit: sdhA (MJ631_06865); succinate dehydrogenase iron-sulfur subunit: MJ631_07155; succinate dehydrogenase cytochrome b subunit: sdhC (MJ631_04695); succinate dehydrogenase membrane anchor subunit: sdhD (MJ631_04690).
* L-Threonine <=> Glycine. L-Threonine <=> Glycine + Acetaldehyde (R00751, EC 4.1.2.48). Catalysed by threonine aldolase: MJ631_02920, MJ631_02925.
* Fe-coproporphyrin III <=> Coproporphyrin III. Fe-coproporphyrin III + 2 H+ <=> Coproporphyrin III + Fe2+ (R11329, EC 4.99.1.9). Catalysed by protoporphyrin/coproporphyrin ferrochelatase: hemH.
* Aminofructose 6-phosphate <=> Iminoerythrose 4-phosphate. Aminofructose 6-phosphate + D-Ribose 5-phosphate <=> Iminoerythrose 4-phosphate + Sedoheptulose 7-phosphate (R06590, EC 2.2.1.1). Catalysed by transketolase: tkt.
* AMP <=> ADP. ATP + AMP <=> 2 ADP (R00127, EC 2.7.4.3). Catalysed by adenylate kinase: MJ631_04065.
* IMP <=> 1-(5'-Phosphoribosyl)-5-formamido-4-imidazolecarboxamide. IMP + H2O <=> 1-(5'-Phosphoribosyl)-5-formamido-4-imidazolecarboxamide (R01127, EC 3.5.4.10). Catalysed by phosphoribosylaminoimidazolecarboxamide formyltransferase / IMP cyclohydrolase: purH (MJ631_00060).
* IMP <=> Xanthosine 5'-phosphate. IMP + NAD+ + H2O <=> Xanthosine 5'-phosphate + NADH + H+ (R01130, EC 1.1.1.205). Catalysed by IMP dehydrogenase: guaB (MJ631_00145).
* Xanthosine 5'-phosphate <=> Xanthosine. Xanthosine 5'-phosphate + H2O <=> Xanthosine + Orthophosphate (R02719, EC 3.1.3.5). Catalysed by 5'/3'-nucleotidase: surE (MJ631_07085).
* 5-Phosphoribosylamine <=> 5-Phospho-alpha-D-ribose 1-diphosphate. 5-Phosphoribosylamine + Diphosphate + L-Glutamate <=> L-Glutamine + 5-Phospho-alpha-D-ribose 1-diphosphate + H2O (R01072, EC 2.4.2.14). Catalysed by amidophosphoribosyltransferase: purF (MJ631_05125).
* Apo-[acyl-carrier protein] <=> Acyl-carrier protein. CoA + Apo-[acyl-carrier protein] <=> Adenosine 3',5'-bisphosphate + Acyl-carrier protein (R01625, EC 2.7.8.7). Catalysed by holo-[acyl-carrier protein] synthase: MJ631_02030.
* N-Acetylornithine <=> N-Acetyl-L-glutamate 5-semialdehyde. N-Acetylornithine + 2-Oxoglutarate <=> N-Acetyl-L-glutamate 5-semialdehyde + L-Glutamate (R02283, EC 2.6.1.11). Catalysed by acetylornithine/N-succinyldiaminopimelate aminotransferase: MJ631_07305, MJ631_07480.
* 5-Phosphoribosylamine <=> 5'-Phosphoribosylglycinamide. ATP + 5-Phosphoribosylamine + Glycine <=> ADP + Orthophosphate + 5'-Phosphoribosylglycinamide (R04144, EC 6.3.4.13). Catalysed by phosphoribosylamine---glycine ligase: purD (MJ631_00025).
* 5'-Phosphoribosylglycinamide <=> 5'-Phosphoribosyl-N-formylglycinamide. 10-Formyltetrahydrofolate + 5'-Phosphoribosylglycinamide <=> Tetrahydrofolate + 5'-Phosphoribosyl-N-formylglycinamide (R04325, EC 2.1.2.2). Catalysed by phosphoribosylglycinamide formyltransferase 1: purN (MJ631_00265).
* 5'-Phosphoribosyl-N-formylglycinamide <=> 2-(Formamido)-N1-(5'-phosphoribosyl)acetamidine. ATP + 5'-Phosphoribosyl-N-formylglycinamide + L-Glutamine + H2O <=> ADP + Orthophosphate + 2-(Formamido)-N1-(5'-phosphoribosyl)acetamidine + L-Glutamate (R04463, EC 6.3.5.3). Catalysed by phosphoribosylformylglycinamidine synthase subunit PurQ / glutaminase: MJ631_05615; phosphoribosylformylglycinamidine synthase subunit PurSL: MJ631_02980.
* 2-(Formamido)-N1-(5'-phosphoribosyl)acetamidine <=> Aminoimidazole ribotide. ATP + 2-(Formamido)-N1-(5'-phosphoribosyl)acetamidine <=> ADP + Orthophosphate + Aminoimidazole ribotide (R04208, EC 6.3.3.1). Catalysed by phosphoribosylformylglycinamidine cyclo-ligase: purM (MJ631_05640).
* Aminoimidazole ribotide <=> 5-Carboxyamino-1-(5-phospho-D-ribosyl)imidazole. ATP + Aminoimidazole ribotide + HCO3- <=> ADP + Orthophosphate + 5-Carboxyamino-1-(5-phospho-D-ribosyl)imidazole (R07404, EC 6.3.4.18). Catalysed by 5-(carboxyamino)imidazole ribonucleotide synthase: MJ631_07055.
* 5-Carboxyamino-1-(5-phospho-D-ribosyl)imidazole <=> 1-(5-Phospho-D-ribosyl)-5-amino-4-imidazolecarboxylate (R07405, EC 5.4.99.18). Catalysed by 5-(carboxyamino)imidazole ribonucleotide mutase: purE (MJ631_04760).
* 1-(5-Phospho-D-ribosyl)-5-amino-4-imidazolecarboxylate <=> 1-(5'-Phosphoribosyl)-5-amino-4-(N-succinocarboxamide)-imidazole. ATP + 1-(5-Phospho-D-ribosyl)-5-amino-4-imidazolecarboxylate + L-Aspartate <=> ADP + Orthophosphate + 1-(5'-Phosphoribosyl)-5-amino-4-(N-succinocarboxamide)-imidazole (R04591, EC 6.3.2.6). Catalysed by phosphoribosylaminoimidazole-succinocarboxamide synthase: MJ631_05635.
* 1-(5'-Phosphoribosyl)-5-amino-4-(N-succinocarboxamide)-imidazole <=> 1-(5'-Phosphoribosyl)-5-amino-4-imidazolecarboxamide. 1-(5'-Phosphoribosyl)-5-amino-4-(N-succinocarboxamide)-imidazole <=> Fumarate + 1-(5'-Phosphoribosyl)-5-amino-4-imidazolecarboxamide (R04559, EC 4.3.2.2). Catalysed by adenylosuccinate lyase: purB (MJ631_06725).
* 1-(5'-Phosphoribosyl)-5-amino-4-imidazolecarboxamide <=> 1-(5'-Phosphoribosyl)-5-formamido-4-imidazolecarboxamide. 10-Formyltetrahydrofolate + 1-(5'-Phosphoribosyl)-5-amino-4-imidazolecarboxamide <=> Tetrahydrofolate + 1-(5'-Phosphoribosyl)-5-formamido-4-imidazolecarboxamide (R04560, EC 2.1.2.3). Catalysed by phosphoribosylaminoimidazolecarboxamide formyltransferase / IMP cyclohydrolase: purH.
* 2-Octaprenyl-6-methoxy-1,4-benzoquinone <=> 2-Octaprenyl-3-methyl-6-methoxy-1,4-benzoquinone. 2-Octaprenyl-6-methoxy-1,4-benzoquinone + S-Adenosyl-L-methionine <=> 2-Octaprenyl-3-methyl-6-methoxy-1,4-benzoquinone + S-Adenosyl-L-homocysteine (R04990). Catalysed by demethylmenaquinone methyltransferase / 2-methoxy-6-polyprenyl-1,4-benzoquinol methylase: ubiE.
* 2-Octaprenyl-3-methyl-5-hydroxy-6-methoxy-1,4-benzoquinone <=> Ubiquinone-8. 2-Octaprenyl-3-methyl-5-hydroxy-6-methoxy-1,4-benzoquinone + S-Adenosyl-L-methionine <=> Ubiquinone-8 + S-Adenosyl-L-homocysteine (R05614, EC 2.1.1.64). Catalysed by 2-polyprenyl-6-hydroxyphenyl methylase / 3-demethylubiquinone-9 3-methyltransferase: MJ631_02420.
* Enzyme N6-(dihydrolipoyl)lysine + NAD+ <=> Enzyme N6-(lipoyl)lysine + NADH + H+ (R07618, EC 1.8.1.4). Catalysed by dihydrolipoyl dehydrogenase: lpdA.

Other genes on the map
* ppdK (MJ631_03990): pyruvate, phosphate dikinase [K01006; EC 2.7.9.1]
* plsX (MJ631_04885): phosphate acyltransferase PlsX [K03621; EC 2.3.1.274]
